nanno_CCMP537_ori (svooss/iSO1949_N_oceanica-GEM): beta-Alanine metabolism
Organism: an organism or community that the file does not name
6 reactions and 8 genes.

1. S-adenosylmethioninamine:spermidine 3-aminopropyltransferase, EC 2.5.1.16, 2.5.1.22
   5-Methylthioadenosine + H+ + Spermine <-> S-Adenosylmethioninamine + Spermidine  (H)
   Genes: evm.model.NODE_804_length_52970_cov_34.062695.8

2. beta-Alanine dipeptidase, EC 3.4.13.20, 3.4.13.5
   Anserine + H2O -> beta-Alanine + N(pai)-Methyl-L-histidine  (cytoplasm)
   Genes: NSV4U004328.m.21324 or evm.model.NODE_7352_length_17219_cov_54.972763.3

3. pantoate---beta-alanine ligase, EC 6.3.2.1
   beta-Alanine + ATP + (R)-Pantoate -> AMP + 2 H+ + (R)-Pantothenate + Diphosphate  (cytoplasm)
   Genes: NSV4U004817.m.22110 or NSV4U021866.m.39139

4. primary-amine oxidase
   1,3-Diaminopropane + H2O + O2 -> beta-Aminopropion aldehyde + Hydrogen peroxide + Ammonium  (H)
   Genes: NSV4U000471.m.14811 Closed in the default model.

5. 3-aminopropanal:NAD+ oxidoreductase
   beta-Aminopropion aldehyde + H2O + NAD+ -> beta-Alanine + 2 H+ + NADH  (H)
   Genes: evm.model.NODE_13267_length_38606_cov_34.764957.8

6. Propanoyl-CoA:(acceptor) 2,3-oxidoreductase, EC 1.3.8.7
   FAD + Propanoyl-CoA <-> FADH2 + Propenoyl-CoA  (mitochondrion)
   Genes: evm.model.NODE_13931_length_76375_cov_32.742809.3